AGORA2 Streptococcus pneumoniae GA40028: Propanoate metabolism
Organism: Streptococcus pneumoniae GA40028
3 reactions and 4 genes.

reaction | equation | compartment | EC | gene rule | PMID
OBTFL: 2-Oxobutanoate formate lyase | 2-Oxobutanoate + CoA => Formate + Propanoyl-CoA | cytosol | 2.3.1.54 | CN80_RS04760 or CN80_RS05550 | -
PTA2: Phosphate acetyltransferase | phosphate + Propanoyl-CoA => CoA + Propanoyl phosphate | cytosol | 2.3.1.8 | CN80_RS08930 | -
PPAKr: Propionate kinase | ADP + Propanoyl phosphate <=> ATP + Propionate | cytosol | 2.7.2.1 | CN80_RS12690 | -

Genes: CN80_RS04760, CN80_RS05550, CN80_RS12690, CN80_RS08930